One subsystem of Lactobacillus sharpeae JCM 1186 = DSM 20505 (Tjmoutinho/Lactobacillus), a genome-scale metabolic model of Lacticaseibacillus sharpeae JCM 1186 = DSM 20505: 3 reactions and 4 genes.
The model file names no subsystems; reactions are grouped by the subsystem or pathway that their identifiers have in BiGG, VMH, KEGG or MetaCyc, so a group may be only a fragment of its pathway.

reaction | equation | compartment | EC | gene rule | PMID
dTDPglucose 4,6-hydro-lyase | dTDPglucose -> H2O + dTDP-4-oxo-6-deoxy-D-glucose | cytosol | 4.2.1.46 | 1291052_._4_._peg_._2836 | -
ATP:streptomycin 6-phosphotransferase | ATP + Streptomycin <-> ADP + Streptomycin 6-phosphate | cytosol | 2.7.1.72 | 1291052_._4_._peg_._1277 or 1291052_._4_._peg_._2767 | -
ATP:D-glucose 6-phosphotransferase | ATP + D-Glucose <-> ADP + H+ + D-glucose-6-phosphate | cytosol | 2.7.1.1, 2.7.1.2 | 1291052_._4_._peg_._1232 | -

Genes: 1291052_._4_._peg_._2836, 1291052_._4_._peg_._1277, 1291052_._4_._peg_._2767, 1291052_._4_._peg_._1232

Subsystem: Streptomycin biosynthesis